One subsystem of 33038.0 (lanl/friendlyNets), a genome-scale metabolic model of Mediterraneibacter gnavus: 5 reactions and 2 genes.
The model file names no subsystems; reactions are grouped by the subsystem or pathway that their identifiers have in BiGG, VMH, KEGG or MetaCyc, so a group may be only a fragment of its pathway.

1. sn-Glycero-3-phosphocholine glycerophosphohydrolase, EC 3.1.4.2, 3.1.4.46
   Glycerophosphocholine + H2O => Choline + H+ + Glycerol-3-phosphate  (cytosol)
   Genes: QRT29738.1

2. sn-Glycerol-3-phosphate:NADP+ 2-oxidoreductase, EC 1.1.1.94
   NADP + Glycerol-3-phosphate <=> NADPH + H+ + Glycerone-phosphate  (cytosol)
   Genes: QRT31561.1

3. sn-Glycerol-3-phosphate:NAD+ 2-oxidoreductase, EC 1.1.1.8, 1.1.1.94
   NAD + Glycerol-3-phosphate <=> NADH + H+ + Glycerone-phosphate  (cytosol)
   Genes: QRT31561.1

4. CTP:sn-glycerol-3-phosphate cytidylyltransferase, EC 2.7.7.39
   CTP + Glycerol-3-phosphate => PPi + CDPglycerol  (cytosol)

5. sn-Glycero-3-phosphoethanolamine glycerophosphohydrolase, EC 3.1.4.2, 3.1.4.46
   H2O + Glycerophosphoethanolamine => Aminoethanol + H+ + Glycerol-3-phosphate  (cytosol)
   Genes: QRT29738.1

Subsystem: Glycerophospholipid metabolism